AGORA2 Campylobacter jejuni subsp jejuni 04199: Glycerophospholipid metabolism (part 1 of 2)
Organism: Campylobacter jejuni subsp jejuni 04199
136 reactions and 34 genes.

1. S-adenosylhomocysteine nucleosidase (AHCYSNS), EC 3.2.2.9
   S-Adenosyl-L-homocysteine + H2O -> Adenine + S-Ribosyl-L-homocysteine  (cytosol)

2. 14-methyl-hexa-decanoyl-ACP[acyl-carrier-protein] transferase (AIHPDCOATA), EC 2.3.1.180
   14-methyl-hexa-decanoyl-ACP + CoA <-> acyl carrier protein + fa12coa,Anteiso-C17:0 CoA Anteisoheptadecanoyl-CoA  (cytosol)
   Genes: CJMHH5_RS04770 or WP_002851630.1
   MetaNetX MNXR53361

3. 2-methylbutanoyl-CoA[acyl-carrier-protein] transferase (2MBCOATA), EC 2.3.1.180
   2-methylbutanoyl-CoA(4-) + acyl carrier protein <-> 2-methylbutanoyl-ACP,2-methylbutyryl-ACP + CoA  (cytosol)
   Genes: WP_002851630.1 or CJMHH5_RS04770
   MetaNetX MNXR53357

4. 12-methyl-tetra-decanoyl-ACP[acyl-carrier-protein] transferase (AIPDCOATA), EC 2.3.1.180
   12-methyl-tetra-decanoyl-ACP + CoA <-> acyl carrier protein + fa4coa,Anteiso-C15:0 CoA Anteisopentadecanoyl-CoA  (cytosol)
   Genes: WP_002851630.1 or CJMHH5_RS04770
   MetaNetX MNXR53360

5. 2-methylpropionyl-CoA[acyl-carrier-protein] transferase (IBCOATA), EC 2.3.1.180
   acyl carrier protein + isobutyryl-CoA(4-) <-> 2-methylpropionyl-ACP,isobutyryl-ACP + CoA  (cytosol)
   Genes: CJMHH5_RS04770 or WP_002851630.1
   MetaNetX MNXR53359

6. 14-methyl-pentadecanoyl-ACP[acyl-carrier-protein] transferase (IHDCOATA), EC 2.3.1.180
   14-methyl-pentadecanoyl-ACP + CoA <-> acyl carrier protein + fa6coa,Iso-C16:0 CoA Isohexadecanoyl-CoA  (cytosol)
   Genes: CJMHH5_RS04770 or WP_002851630.1
   MetaNetX MNXR53365

7. 15-methyl-hexa-decanoyl-ACP[acyl-carrier-protein] transferase (IHPDCOATA), EC 2.3.1.180
   15-methyl-hexa-decanoyl-ACP + CoA <-> acyl carrier protein + fa11coa, Iso-C17:0 CoA Isoheptadecanoyl-CoA  (cytosol)
   Genes: CJMHH5_RS04770 or WP_002851630.1
   MetaNetX MNXR53363

8. 13-methyl-tetra-decanoyl-ACP[acyl-carrier-protein] transferase (IPDCOATA), EC 2.3.1.180
   13-methyl-tetra-decanoyl-ACP + CoA <-> acyl carrier protein + fa3coa,Iso-C15:0 CoA Isopentadecanoyl-CoA  (cytosol)
   Genes: CJMHH5_RS04770 or WP_002851630.1
   MetaNetX MNXR53362

9. 12-methyl-tridecanoyl-ACP[acyl-carrier-protein] transferase (ITDCOATA), EC 2.3.1.180
   12-methyl-tridecanoyl-ACP + CoA <-> acyl carrier protein + fa1coa,Iso-C14:0 CoA Isotetradecanoyl-CoA  (cytosol)
   Genes: CJMHH5_RS04770 or WP_002851630.1
   MetaNetX MNXR53364

10. 3-methylbutanoyl-CoA[acyl-carrier-protein] transferase (IVCOATA), EC 2.3.1.180
   acyl carrier protein + Isovaleryl-CoA <-> 3-methylbutanoyl-ACP,isovaleryl-ACP + CoA  (cytosol)
   Genes: CJMHH5_RS04770 or WP_002851630.1
   MetaNetX MNXR53358

11. Malonyl CoAacyl carrier protein S malonyltransferase (MACPMT)
   acyl carrier protein + Malonyl-CoA -> CoA + Malonyl-[acyl-carrier protein]  (cytosol)
   Genes: WP_002851630.1 or CJMHH5_RS04770

12. hexadecanoyl-ACP[acyl-carrier-protein] transferase (PMTCOATA), EC 2.3.1.180
   CoA + Palmitoyl-ACP (n-C16:0ACP) <-> acyl carrier protein + Palmitoyl-CoA (n-C16:0CoA)  (cytosol)
   Genes: WP_002851630.1 or CJMHH5_RS04770
   MetaNetX MNXR78083

13. stearyl-ACP[acyl-carrier-protein] transferase (STCOATA), EC 2.3.1.180
   CoA + Octadecanoyl-ACP (n-C18:0ACP) <-> acyl carrier protein + Stearoyl-CoA (n-C18:0CoA)  (cytosol)
   Genes: WP_002851630.1 or CJMHH5_RS04770
   MetaNetX MNXR53368

14. tetradecanoyl-ACP[acyl-carrier-protein] transferase (TDCOATA), EC 2.3.1.180
   CoA + Myristoyl-ACP (n-C14:0ACP) <-> acyl carrier protein + Tetradecanoyl-CoA (n-C14:0CoA)  (cytosol)
   Genes: WP_002851630.1 or CJMHH5_RS04770
   MetaNetX MNXR53366

15. myristoyl-1-acylglycerol-3-phosphate O-acyltransferase (ACOAAGPAT140), EC 2.3.1.51
   1-tetradecanoyl-sn-glycerol 3-phosphate + Tetradecanoyl-CoA (n-C14:0CoA) -> CoA + 1,2-ditetradecanoyl-sn-glycerol 3-phosphate  (cytosol)
   Genes: WP_002858620.1 or CJMHH5_RS02070
   MetaNetX MNXR94333

16. CDP-diacylglycerol synthetase (n-C14:0) (DASYN140), EC 2.7.7.41
   CTP + H+ + 1,2-ditetradecanoyl-sn-glycerol 3-phosphate -> CDP-1,2-ditetradecanoylglycerol + Diphosphate  (cytosol)
   Genes: WP_002869557.1 or CJMHH5_RS06830
   MetaNetX MNXR82152

17. Phosphatidylglycerol synthase (n-C14:0) (PGSA140), EC 2.7.8.5
   CDP-1,2-ditetradecanoylglycerol + Glycerol 3-phosphate -> CMP + H+ + Phosphatidylglycerophosphate (ditetradecanoyl, n-C14:0)  (cytosol)
   Genes: CJMHH5_RS01755 or WP_002812871.1
   MetaNetX MNXR69693

18. phosphatidylglycerol phosphate phosphatase (n-C14:0) (PGPP140), EC 3.1.3.27
   H2O + Phosphatidylglycerophosphate (ditetradecanoyl, n-C14:0) -> Phosphatidylglycerol (ditetradecanoyl, n-C14:0) + phosphate  (cytosol)
   Genes: CJMHH5_RS03540 or WP_002851418.1
   MetaNetX MNXR94243

19. Phosphatidylserine syntase (n-C14:0) (PSSA140), EC 2.7.8.8
   CDP-1,2-ditetradecanoylglycerol + L-serine -> CMP + H+ + phosphatidylserine (ditetradecanoyl, n-C14:0)  (cytosol)
   Genes: WP_002853992.1 or CJMHH5_RS05820
   MetaNetX MNXR69813

20. Phosphatidylserine decarboxylase (n-C14:0) (PSD140), EC 4.1.1.65
   H+ + phosphatidylserine (ditetradecanoyl, n-C14:0) -> CO2 + phosphatidylethanolamine (ditetradecanoyl, n-C14:0)  (cytosol)
   Genes: CJMHH5_RS02690 or WP_002852690.1
   MetaNetX MNXR69802

21. stearoyl-1-acylglycerol-3-phosphate O-acyltransferase (ACOAAGPAT180), EC 2.3.1.51
   1-octadecanoyl-sn-glycerol 3-phosphate + Stearoyl-CoA (n-C18:0CoA) -> CoA + 1,2-dioctadecanoyl-sn-glycerol 3-phosphate  (cytosol)
   Genes: WP_002858620.1 or CJMHH5_RS02070
   MetaNetX MNXR94334

22. CDP-diacylglycerol synthetase (n-C18:0) (DASYN180), EC 2.7.7.41
   CTP + H+ + 1,2-dioctadecanoyl-sn-glycerol 3-phosphate -> CDP-1,2-dioctadecanoylglycerol + Diphosphate  (cytosol)
   Genes: WP_002869557.1 or CJMHH5_RS06830
   MetaNetX MNXR82154

23. Phosphatidylglycerol synthase (n-C18:0) (PGSA180), EC 2.7.8.5
   CDP-1,2-dioctadecanoylglycerol + Glycerol 3-phosphate -> CMP + H+ + Phosphatidylglycerophosphate (dioctadecanoyl, n-C18:0)  (cytosol)
   Genes: WP_002812871.1 or CJMHH5_RS01755
   MetaNetX MNXR69698

24. phosphatidylglycerol phosphate phosphatase (n-C18:0) (PGPP180), EC 3.1.3.27
   H2O + Phosphatidylglycerophosphate (dioctadecanoyl, n-C18:0) -> Phosphatidylglycerol (dioctadecanoyl, n-C18:0) + phosphate  (cytosol)
   Genes: WP_002851418.1 or CJMHH5_RS03540
   MetaNetX MNXR69686

25. stearoyl-cardiolipin synthase (CLPNS180), EC 2.7.8.-
   2 Phosphatidylglycerol (dioctadecanoyl, n-C18:0) <-> cardiolipin (tetraoctadecanoyl, n-C18:0) + Glycerol  (cytosol)
   MetaNetX MNXR80555

26. anteisoheptadecanoyl-cardiolipin synthase (CLPNSAI17), EC 2.7.8.-
   2 Phosphatidylglycerol (14-methyl-hexadecanoyl, anteiso-C17) <-> cardiolipin (14-methyl-hexadecanoyl, anteiso-C17) + Glycerol  (cytosol)
   MetaNetX MNXR80557

27. isoheptadecanoyl-cardiolipin synthase (CLPNSI17), EC 2.7.8.-
   2 Phosphatidylglycerol (15-methyl-hexadecanoyl, iso-C17) <-> cardiolipin (15-methyl-hexadecanoyl, iso-C17) + Glycerol  (cytosol)
   MetaNetX MNXR80556

28. Phosphatidylserine syntase (n-C18:0) (PSSA180), EC 2.7.8.8
   CDP-1,2-dioctadecanoylglycerol + L-serine -> CMP + H+ + phosphatidylserine (dioctadecanoyl, n-C18:0)  (cytosol)
   Genes: CJMHH5_RS05820 or WP_002853992.1
   MetaNetX MNXR69817

29. Phosphatidylserine decarboxylase (n-C18:0) (PSD180), EC 4.1.1.65
   H+ + phosphatidylserine (dioctadecanoyl, n-C18:0) -> CO2 + phosphatidylethanolamine (dioctadecanoyl, n-C18:0)  (cytosol)
   Genes: WP_002852690.1 or CJMHH5_RS02690
   MetaNetX MNXR69806

30. palmitoyl-1-acylglycerol-3-phosphate O-acyltransferase (ACOAAGPAT160), EC 2.3.1.51
   1-hexadecanoyl-sn-glycerol 3-phosphate + Palmitoyl-CoA (n-C16:0CoA) -> CoA + 1,2-dihexadecanoyl-sn-glycerol 3-phosphate  (cytosol)
   Genes: CJMHH5_RS02070 or WP_002858620.1
   MetaNetX MNXR94332

31. CDP-diacylglycerol synthetase (n-C16:0) (DASYN160), EC 2.7.7.41
   CTP + H+ + 1,2-dihexadecanoyl-sn-glycerol 3-phosphate -> CDP-1,2-dihexadecanoylglycerol + Diphosphate  (cytosol)
   Genes: CJMHH5_RS06830 or WP_002869557.1
   MetaNetX MNXR82153

32. Phosphatidylglycerol synthase (n-C16:0) (PGSA160), EC 2.7.8.5
   CDP-1,2-dihexadecanoylglycerol + Glycerol 3-phosphate -> CMP + H+ + Phosphatidylglycerophosphate (dihexadecanoyl, n-C16:0)  (cytosol)
   Genes: WP_002812871.1 or CJMHH5_RS01755
   MetaNetX MNXR69695

33. phosphatidylglycerol phosphate phosphatase (n-C16:0) (PGPP160), EC 3.1.3.27
   H2O + Phosphatidylglycerophosphate (dihexadecanoyl, n-C16:0) -> Phosphatidylglycerol (dihexadecanoyl, n-C16:0) + phosphate  (cytosol)
   Genes: WP_002851418.1 or CJMHH5_RS03540
   MetaNetX MNXR69683

34. Phosphatidylserine syntase (n-C16:0) (PSSA160), EC 2.7.8.8
   CDP-1,2-dihexadecanoylglycerol + L-serine -> CMP + H+ + phosphatidylserine (dihexadecanoyl, n-C16:0)  (cytosol)
   Genes: CJMHH5_RS05820 or WP_002853992.1
   MetaNetX MNXR69815

35. Phosphatidylserine decarboxylase (n-C16:0) (PSD160), EC 4.1.1.65
   H+ + phosphatidylserine (dihexadecanoyl, n-C16:0) -> CO2 + phosphatidylethanolamine (dihexadecanoyl, n-C16:0)  (cytosol)
   Genes: CJMHH5_RS02690 or WP_002852690.1
   MetaNetX MNXR69804

36. isotetradecanoyl-1-acylglycerol-3-phosphate O-acyltransferase (ACOAAGPATI14), EC 2.3.1.51
   1-isotetradecanoyl-sn-glycerol 3-phosphate (12-methyl-tridecanoyl, iso-C14) + fa1coa,Iso-C14:0 CoA Isotetradecanoyl-CoA -> CoA + H+ + 1,2-diisotetradecanoyl-sn-glycerol 3-phosphate (12-methyl-tridecanoyl, iso-C14)  (cytosol)
   Genes: WP_002858620.1 or CJMHH5_RS02070
   MetaNetX MNXR28673

37. isotetradecanoyl-phosphatidate cytidylyltransferase (DASYNI14), EC 2.7.7.41
   CTP + H+ + 1,2-diisotetradecanoyl-sn-glycerol 3-phosphate (12-methyl-tridecanoyl, iso-C14) -> CDP-1,2-diisotetradecanoylglycerol (12-methyl-tridecanoyl, iso-C14) + Diphosphate  (cytosol)
   Genes: WP_002869557.1 or CJMHH5_RS06830
   MetaNetX MNXR80503

38. isotetradecanoyl-CDPdiacylglycerolsn-glycerol-3-phosphate 3-phosphatidyltransferase (PGSAI14), EC 2.7.8.5
   CDP-1,2-diisotetradecanoylglycerol (12-methyl-tridecanoyl, iso-C14) + Glycerol 3-phosphate -> CMP + H+ + Phosphatidylglycerophosphate (12-methyltridecanoyl, iso-C14)  (cytosol)
   Genes: WP_002812871.1 or CJMHH5_RS01755
   MetaNetX MNXR28718

39. isotetradecanoyl-Phosphatidylglycerophosphate phosphohydrolase (PGPPI14), EC 3.1.3.27
   H2O + Phosphatidylglycerophosphate (12-methyltridecanoyl, iso-C14) -> Phosphatidylglycerol (12-methyltridecanoyl, iso-C14) + phosphate  (cytosol)
   Genes: WP_002851418.1 or CJMHH5_RS03540
   MetaNetX MNXR28724

40. isotetradecanoyl-CDPdiacylglycerol-serine O-phosphatidyltransferase (PSSAI14), EC 2.7.8.8
   CDP-1,2-diisotetradecanoylglycerol (12-methyl-tridecanoyl, iso-C14) + L-serine -> CMP + H+ + Phosphatidylserine (12-methyl-tridecanoyl, iso-C14)  (cytosol)
   Genes: WP_002853992.1 or CJMHH5_RS05820
   MetaNetX MNXR28685

41. isotetradecanoyl-phosphatidylserine decarboxylase (PSDI14), EC 4.1.1.65
   H+ + Phosphatidylserine (12-methyl-tridecanoyl, iso-C14) -> CO2 + Phosphatidylethanolamine (12-methyl-tridecanoyl, iso-C14)  (cytosol)
   Genes: WP_002852690.1 or CJMHH5_RS02690
   MetaNetX MNXR28691

42. isotetradecanoyl-glycerol-3-phosphate O-acyltransferase (G3PATI14), EC 2.3.1.15
   Glycerol 3-phosphate + H+ + fa1coa,Iso-C14:0 CoA Isotetradecanoyl-CoA -> 1-isotetradecanoyl-sn-glycerol 3-phosphate (12-methyl-tridecanoyl, iso-C14) + CoA  (cytosol)
   Genes: WP_002854681.1 or (CJMHH5_RS06340 and CJMHH5_RS06480)
   MetaNetX MNXR28664

43. isopentadecanoyl-1-acylglycerol-3-phosphate O-acyltransferase (ACOAAGPATI15), EC 2.3.1.51
   1-isopentadecanoyl-sn-glycerol 3-phosphate (13-methyl-tetradecanoyl, iso-C15) + fa3coa,Iso-C15:0 CoA Isopentadecanoyl-CoA -> CoA + H+ + 1,2-diisopentadecanoyl-sn-glycerol 3-phosphate (13-methyl-tetradecanoyl, iso-C15)  (cytosol)
   Genes: WP_002858620.1 or CJMHH5_RS02070
   MetaNetX MNXR28674

44. isopentadecanoyl-phosphatidate cytidylyltransferase (DASYNI15), EC 2.7.7.41
   CTP + H+ + 1,2-diisopentadecanoyl-sn-glycerol 3-phosphate (13-methyl-tetradecanoyl, iso-C15) -> CDP-1,2-diisopentadecanoylglycerol (13-methyl-tetradecanoyl, iso-C15) + Diphosphate  (cytosol)
   Genes: WP_002869557.1 or CJMHH5_RS06830
   MetaNetX MNXR80504

45. isopentadecanoyl-CDPdiacylglycerolsn-glycerol-3-phosphate 3-phosphatidyltransferase (PGSAI15), EC 2.7.8.5
   CDP-1,2-diisopentadecanoylglycerol (13-methyl-tetradecanoyl, iso-C15) + Glycerol 3-phosphate -> CMP + H+ + Phosphatidylglycerophosphate (13-methyltetradecanoyl, iso-C15)  (cytosol)
   Genes: CJMHH5_RS01755 or WP_002812871.1
   MetaNetX MNXR28719

46. isopentadecanoyl-Phosphatidylglycerophosphate phosphohydrolase (PGPPI15), EC 3.1.3.27
   H2O + Phosphatidylglycerophosphate (13-methyltetradecanoyl, iso-C15) -> Phosphatidylglycerol (13-methyltetradecanoyl, iso-C15) + phosphate  (cytosol)
   Genes: CJMHH5_RS03540 or WP_002851418.1
   MetaNetX MNXR28725

47. isopentadecanoyl-CDPdiacylglycerol-serine O-phosphatidyltransferase (PSSAI15), EC 2.7.8.8
   CDP-1,2-diisopentadecanoylglycerol (13-methyl-tetradecanoyl, iso-C15) + L-serine -> CMP + H+ + Phosphatidylserine (13-methyl-tetradecanoyl, iso-C15)  (cytosol)
   Genes: CJMHH5_RS05820 or WP_002853992.1
   MetaNetX MNXR28686

48. isopentadecanoyl-phosphatidylserine decarboxylase (PSDI15), EC 4.1.1.65
   H+ + Phosphatidylserine (13-methyl-tetradecanoyl, iso-C15) -> CO2 + Phosphatidylethanolamine (13-methyl-tetradecanoyl, iso-C15)  (cytosol)
   Genes: WP_002852690.1 or CJMHH5_RS02690
   MetaNetX MNXR28692

49. isopentadecanoyl-glycerol-3-phosphate O-acyltransferase (G3PATI15), EC 2.3.1.15
   Glycerol 3-phosphate + H+ + fa3coa,Iso-C15:0 CoA Isopentadecanoyl-CoA -> 1-isopentadecanoyl-sn-glycerol 3-phosphate (13-methyl-tetradecanoyl, iso-C15) + CoA  (cytosol)
   Genes: WP_002854681.1 or (CJMHH5_RS06480 and CJMHH5_RS06340)
   MetaNetX MNXR28665

50. isoheptadecanoyl-1-acylglycerol-3-phosphate O-acyltransferase (ACOAAGPATI17), EC 2.3.1.51
   1-isoheptadecanoyl-sn-glycerol 3-phosphate (15-methyl-hexadecanoyl, iso-C17) + fa11coa, Iso-C17:0 CoA Isoheptadecanoyl-CoA -> CoA + 1,2-diisoheptadecanoyl-sn-glycerol 3-phosphate (15-methyl-hexadecanoyl, iso-C17)  (cytosol)
   Genes: CJMHH5_RS02070 or WP_002858620.1
   MetaNetX MNXR28672

51. isoheptadecanoyl-phosphatidate cytidylyltransferase (DASYNI17), EC 2.7.7.41
   CTP + H+ + 1,2-diisoheptadecanoyl-sn-glycerol 3-phosphate (15-methyl-hexadecanoyl, iso-C17) -> CDP-1,2-diisoheptadecanoylglycerol (15-methyl-hexadecanoyl, iso-C17) + Diphosphate  (cytosol)
   Genes: CJMHH5_RS06830 or WP_002869557.1
   MetaNetX MNXR80501

52. isoheptadecanoyl-CDPdiacylglycerolsn-glycerol-3-phosphate 3-phosphatidyltransferase (PGSAI17), EC 2.7.8.5
   CDP-1,2-diisoheptadecanoylglycerol (15-methyl-hexadecanoyl, iso-C17) + Glycerol 3-phosphate -> CMP + H+ + Phosphatidylglycerophosphate (15-methyl-hexadecanoyl, iso-C17)  (cytosol)
   Genes: CJMHH5_RS01755 or WP_002812871.1
   MetaNetX MNXR28716

53. isoheptadecanoyl-Phosphatidylglycerophosphate phosphohydrolase (PGPPI17), EC 3.1.3.27
   H2O + Phosphatidylglycerophosphate (15-methyl-hexadecanoyl, iso-C17) -> Phosphatidylglycerol (15-methyl-hexadecanoyl, iso-C17) + phosphate  (cytosol)
   Genes: CJMHH5_RS03540 or WP_002851418.1
   MetaNetX MNXR28722

54. isoheptadecanoyl-CDPdiacylglycerol-serine O-phosphatidyltransferase (PSSAI17), EC 2.7.8.8
   CDP-1,2-diisoheptadecanoylglycerol (15-methyl-hexadecanoyl, iso-C17) + L-serine -> CMP + H+ + Phosphatidylserine (15-methyl-hexadecanoyl, iso-C17)  (cytosol)
   Genes: WP_002853992.1 or CJMHH5_RS05820
   MetaNetX MNXR28683

55. isoheptadecanoyl-phosphatidylserine decarboxylase (PSDI17), EC 4.1.1.65
   H+ + Phosphatidylserine (15-methyl-hexadecanoyl, iso-C17) -> CO2 + Phosphatidylethanolamine (15-methyl-hexadecanoyl, iso-C17)  (cytosol)
   Genes: WP_002852690.1 or CJMHH5_RS02690
   MetaNetX MNXR28689

56. isoheptadecanoyl-glycerol-3-phosphate O-acyltransferase (G3PATI17), EC 2.3.1.15
   Glycerol 3-phosphate + fa11coa, Iso-C17:0 CoA Isoheptadecanoyl-CoA -> 1-isoheptadecanoyl-sn-glycerol 3-phosphate (15-methyl-hexadecanoyl, iso-C17) + CoA  (cytosol)
   Genes: WP_002854681.1 or (CJMHH5_RS06480 and CJMHH5_RS06340)
   MetaNetX MNXR28662

57. isohexadecanoyl-1-acylglycerol-3-phosphate O-acyltransferase (ACOAAGPATI16), EC 2.3.1.51
   1-isohexadecanoyl-sn-glycerol 3-phosphate (14-methyl-pentadecanoyl, iso-C16) + fa6coa,Iso-C16:0 CoA Isohexadecanoyl-CoA -> CoA + H+ + 1,2-diisohexadecanoyl-sn-glycerol 3-phosphate (14-methyl-pentadecanoyl, iso-C16)  (cytosol)
   Genes: WP_002858620.1 or CJMHH5_RS02070
   MetaNetX MNXR28676

58. isohexadecanoyl-phosphatidate cytidylyltransferase (DASYNI16), EC 2.7.7.41
   CTP + H+ + 1,2-diisohexadecanoyl-sn-glycerol 3-phosphate (14-methyl-pentadecanoyl, iso-C16) -> CDP-1,2-diisohexadecanoylglycerol (14-methyl-pentadecanoyl, iso-C16) + Diphosphate  (cytosol)
   Genes: CJMHH5_RS06830 or WP_002869557.1
   MetaNetX MNXR80506

59. isohexadecanoyl-CDPdiacylglycerolsn-glycerol-3-phosphate 3-phosphatidyltransferase (PGSAI16), EC 2.7.8.5
   CDP-1,2-diisohexadecanoylglycerol (14-methyl-pentadecanoyl, iso-C16) + Glycerol 3-phosphate -> CMP + H+ + Phosphatidylglycerophosphate (14-methylpentadecanoyl, iso-C16)  (cytosol)
   Genes: CJMHH5_RS01755 or WP_002812871.1
   MetaNetX MNXR28721

60. isohexadecanoyl-Phosphatidylglycerophosphate phosphohydrolase (PGPPI16), EC 3.1.3.27
   H2O + Phosphatidylglycerophosphate (14-methylpentadecanoyl, iso-C16) -> Phosphatidylglycerol (14-methylpentadecanoyl, iso-C16) + phosphate  (cytosol)
   Genes: CJMHH5_RS03540 or WP_002851418.1
   MetaNetX MNXR28727

61. isohexadecanoyl-CDPdiacylglycerol-serine O-phosphatidyltransferase (PSSAI16), EC 2.7.8.8
   CDP-1,2-diisohexadecanoylglycerol (14-methyl-pentadecanoyl, iso-C16) + L-serine -> CMP + H+ + Phosphatidylserine (14-methyl-pentadecanoyl, iso-C16)  (cytosol)
   Genes: WP_002853992.1 or CJMHH5_RS05820
   MetaNetX MNXR28688

62. isohexadecanoyl-phosphatidylserine decarboxylase (PSDI16), EC 4.1.1.65
   H+ + Phosphatidylserine (14-methyl-pentadecanoyl, iso-C16) -> CO2 + Phosphatidylethanolamine (14-methyl-pentadecanoyl, iso-C16)  (cytosol)
   Genes: WP_002852690.1 or CJMHH5_RS02690
   MetaNetX MNXR28694

63. isohexadecanoyl-glycerol-3-phosphate O-acyltransferase (G3PATI16), EC 2.3.1.15
   Glycerol 3-phosphate + H+ + fa6coa,Iso-C16:0 CoA Isohexadecanoyl-CoA -> 1-isohexadecanoyl-sn-glycerol 3-phosphate (14-methyl-pentadecanoyl, iso-C16) + CoA  (cytosol)
   Genes: WP_002854681.1 or (CJMHH5_RS06340 and CJMHH5_RS06480)
   MetaNetX MNXR28667

64. anteisopentadecanoyl-1-acylglycerol-3-phosphate O-acyltransferase (ACOAAGPATAI15), EC 2.3.1.51
   1-anteisopentadecanoyl-sn-glycerol 3-phosphate (12-methyl-tetradecanoyl, anteiso-C15) + fa4coa,Anteiso-C15:0 CoA Anteisopentadecanoyl-CoA -> CoA + H+ + 1,2-dianteisopentadecanoyl-sn-glycerol 3-phosphate (12-methyl-tetradecanoyl, anteiso-C15)  (cytosol)
   Genes: CJMHH5_RS02070 or WP_002858620.1
   MetaNetX MNXR28675

65. anteisopentadecanoyl-phosphatidate cytidylyltransferase (DASYNAI15), EC 2.7.7.41
   CTP + H+ + 1,2-dianteisopentadecanoyl-sn-glycerol 3-phosphate (12-methyl-tetradecanoyl, anteiso-C15) -> CDP-1,2-dianteisopentadecanoylglycerol (12-methyl-tetradecanoyl, anteiso-C15) + Diphosphate  (cytosol)
   Genes: WP_002869557.1 or CJMHH5_RS06830
   MetaNetX MNXR80505

66. anteisopentadecanoyl-CDPdiacylglycerolsn-glycerol-3-phosphate 3-phosphatidyltransferase (PGSAAI15), EC 2.7.8.5
   CDP-1,2-dianteisopentadecanoylglycerol (12-methyl-tetradecanoyl, anteiso-C15) + Glycerol 3-phosphate -> CMP + H+ + Phosphatidylglycerophosphate (12-methyl-tetradecanoyl, anteiso-C15)  (cytosol)
   Genes: WP_002812871.1 or CJMHH5_RS01755
   MetaNetX MNXR28720